# O-Antigen nucleotide sugar biosynthesis - Yersinia enterocolitica subsp. palearctica Y11 (serotype:0:3)
KEGG pathway yey00541
Organism: Yersinia enterocolitica subsp. palearctica Y11 (serotype:0:3) (Prokaryotes > Bacteria > Enterobacteria > Yersinia)
The steps and any description are KEGG's general ones. This genome's genes are matched to them by orthology.
Class: Metabolism > Glycan biosynthesis and metabolism

[Und-P-alpha-L-Ara4N biosynthesis, UDP-Glc => UDP-L-Ara4FN => Und-P-alpha-L-Ara4N (module M00761, complete in this genome)]
Step 1: UDP-glucose => UDP-glucuronate. UDP-glucose + H2O + 2 NAD+ <=> UDP-glucuronate + 2 NADH + 2 H+ (R00286, EC 1.1.1.22). Catalysed by UDPglucose 6-dehydrogenase: Y11_11051.
Step 2: UDP-glucuronate => UDP-L-Ara4O. UDP-glucuronate + NAD+ <=> UDP-L-Ara4O + CO2 + NADH + H+ (R07658, EC 1.1.1.305). Catalysed by UDP-4-amino-4-deoxy-L-arabinose formyltransferase / UDP-glucuronic acid dehydrogenase (UDP-4-keto-hexauronic acid decarboxylating): polymyxin (Y11_08001).
Step 3: UDP-L-Ara4O => UDP-L-Ara4N. UDP-L-Ara4O + L-Glutamate <=> UDP-L-Ara4N + 2-Oxoglutarate (R07659, EC 2.6.1.87). Catalysed by UDP-4-amino-4-deoxy-L-arabinose-oxoglutarate aminotransferase: Y11_07981.
Step 4: UDP-L-Ara4N => UDP-L-Ara4FN. 10-Formyltetrahydrofolate + UDP-L-Ara4N <=> Tetrahydrofolate + UDP-L-Ara4FN (R07660, EC 2.1.2.13). Catalysed by UDP-4-amino-4-deoxy-L-arabinose formyltransferase / UDP-glucuronic acid dehydrogenase (UDP-4-keto-hexauronic acid decarboxylating): polymyxin.
Step 5: UDP-L-Ara4FN => Undecaprenyl phosphate alpha-L-Ara4FN. UDP-L-Ara4FN + di-trans,poly-cis-Undecaprenyl phosphate <=> Undecaprenyl phosphate alpha-L-Ara4FN + UDP (R07661, EC 2.4.2.53). Catalysed by undecaprenyl-phosphate 4-deoxy-4-formamido-L-arabinose transferase: Y11_07991.
Step 6: Undecaprenyl phosphate alpha-L-Ara4FN => Undecaprenyl phosphate alpha-L-Ara4N. Undecaprenyl phosphate alpha-L-Ara4FN + H2O <=> Undecaprenyl phosphate alpha-L-Ara4N + Formate (R07662, EC 3.5.1.-). Catalysed by undecaprenyl phosphate-alpha-L-ara4FN deformylase: Y11_08011.

[ADP-LDmanHep biosynthesis, sedoheptulose-7P => ADP-LDmanHep (module M00064, complete in this genome)]
Step 1: Sedoheptulose 7-phosphate <=> D-glycero-beta-D-manno-Heptose 7-phosphate (R05645, EC 5.3.1.28). Catalysed by D-sedoheptulose 7-phosphate isomerase: Y11_21491.
Step 2: D-glycero-beta-D-manno-Heptose 7-phosphate => D-glycero-beta-D-manno-Heptose 1,7-bisphosphate. ATP + D-glycero-beta-D-manno-Heptose 7-phosphate <=> ADP + D-glycero-beta-D-manno-Heptose 1,7-bisphosphate (R05646, EC 2.7.1.167). Catalysed by D-beta-D-heptose 7-phosphate kinase / D-beta-D-heptose 1-phosphate adenosyltransferase: ADP-heptose (Y11_24981).
Step 3: D-glycero-beta-D-manno-Heptose 1,7-bisphosphate => D-glycero-beta-D-manno-Heptose 1-phosphate. D-glycero-beta-D-manno-Heptose 1,7-bisphosphate + H2O <=> D-glycero-beta-D-manno-Heptose 1-phosphate + Orthophosphate (R05647, EC 3.1.3.82). Catalysed by D-glycero-D-manno-heptose 1,7-bisphosphate phosphatase: Y11_41351.
Step 4: D-glycero-beta-D-manno-Heptose 1-phosphate => ADP-D-glycero-beta-D-manno-heptose. ATP + D-glycero-beta-D-manno-Heptose 1-phosphate <=> Diphosphate + ADP-D-glycero-beta-D-manno-heptose (R05644, EC 2.7.7.70). Catalysed by D-beta-D-heptose 7-phosphate kinase / D-beta-D-heptose 1-phosphate adenosyltransferase: ADP-heptose.
Step 5: ADP-D-glycero-beta-D-manno-heptose <=> ADP-L-glycero-beta-D-manno-heptose (R05176, EC 5.1.3.20). Catalysed by ADP-L-glycero-D-manno-heptose 6-epimerase: Y11_28891.

[CMP-KDO biosynthesis, ribulose-5P => CMP-KDO (module M00063, complete in this genome)]
Step 1: D-Ribulose 5-phosphate <=> D-Arabinose 5-phosphate. D-Arabinose 5-phosphate <=> D-Ribulose 5-phosphate (R01530, EC 5.3.1.13). Catalysed by arabinose-5-phosphate isomerase: Y11_26451.
Step 2: D-Arabinose 5-phosphate => 3-Deoxy-D-manno-octulosonate 8-phosphate. 3-Deoxy-D-manno-octulosonate 8-phosphate + Orthophosphate <=> Phosphoenolpyruvate + D-Arabinose 5-phosphate + H2O (R03254, EC 2.5.1.55). Catalysed by 2-dehydro-3-deoxyphosphooctonate aldolase (KDO 8-P synthase): Y11_12511.
Step 3: 3-Deoxy-D-manno-octulosonate 8-phosphate => 3-Deoxy-D-manno-octulosonate. 3-Deoxy-D-manno-octulosonate 8-phosphate + H2O <=> 3-Deoxy-D-manno-octulosonate + Orthophosphate (R03350, EC 3.1.3.45). Catalysed by 3-deoxy-D-manno-octulosonate 8-phosphate phosphatase (KDO 8-P phosphatase): Y11_26461.
Step 4: 3-Deoxy-D-manno-octulosonate => CMP-3-deoxy-D-manno-octulosonate. CTP + 3-Deoxy-D-manno-octulosonate <=> Diphosphate + CMP-3-deoxy-D-manno-octulosonate (R03351, EC 2.7.7.38). Catalysed by 3-deoxy-manno-octulosonate cytidylyltransferase (CMP-KDO synthetase): Y11_04311.

[dTDP-L-Rha biosynthesis, Glc-1P => dTDP-L-Rha (module M00793, complete in this genome)]
Step 1: D-Glucose 1-phosphate => dTDP-glucose. dTTP + D-Glucose 1-phosphate <=> Diphosphate + dTDP-glucose (R02328, EC 2.7.7.24). Catalysed by glucose-1-phosphate thymidylyltransferase: Y11_16781, Y11_33721.
Step 2: dTDP-glucose => dTDP-4-oxo-6-deoxy-D-glucose. dTDP-glucose <=> dTDP-4-oxo-6-deoxy-D-glucose + H2O (R06513, EC 4.2.1.46). Catalysed by dTDP-glucose 4,6-dehydratase: Y11_33711.
Step 3: dTDP-4-oxo-6-deoxy-D-glucose <=> dTDP-4-dehydro-beta-L-rhamnose (R06514, EC 5.1.3.13). Catalysed by dTDP-4-dehydrorhamnose 3,5-epimerase: Y11_16731.
Step 4: dTDP-4-dehydro-beta-L-rhamnose => dTDP-L-rhamnose. dTDP-L-rhamnose + NADP+ <=> dTDP-4-dehydro-beta-L-rhamnose + NADPH + H+ (R02777, EC 1.1.1.133). Catalysed by dTDP-4-dehydrorhamnose reductase: Y11_16721.

[dTDP-D-Fuc4NAc biosynthesis, Glc-1P => dTDP-D-Fuc4NAc (module M01025, complete in this genome)]
Step 1: D-Glucose 1-phosphate => dTDP-glucose. Reaction R02328 (Y11_16781, Y11_33721), as in step 1 of module M00793.
Step 2: dTDP-glucose => dTDP-4-oxo-6-deoxy-D-glucose. Reaction R06513 (Y11_33711), as in step 2 of module M00793.
Step 3: dTDP-4-oxo-6-deoxy-D-glucose => dTDP-4-amino-4,6-dideoxy-D-galactose. dTDP-4-amino-4,6-dideoxy-D-galactose + 2-Oxoglutarate <=> dTDP-4-oxo-6-deoxy-D-glucose + L-Glutamate (R04438, EC 2.6.1.59). Catalysed by dTDP-4-amino-4,6-dideoxygalactose transaminase: Y11_33741.
Step 4: dTDP-4-amino-4,6-dideoxy-D-galactose => dTDP-4-acetamido-4,6-dideoxy-alpha-D-galactose. Acetyl-CoA + dTDP-4-amino-4,6-dideoxy-D-galactose <=> CoA + dTDP-4-acetamido-4,6-dideoxy-alpha-D-galactose (R10142, EC 2.3.1.210). Catalysed by dTDP-4-amino-4,6-dideoxy-D-galactose acyltransferase: Y11_33731.

[UDP-ManNAcA biosynthesis, UDP-GlcNAc => UDP-ManNAcA (module M01014, complete in this genome)]
Step 1: UDP-N-acetyl-alpha-D-glucosamine <=> UDP-N-acetyl-D-mannosamine (R00420, EC 5.1.3.14). Catalysed by UDP-N-acetylglucosamine 2-epimerase (non-hydrolysing): Y11_33691.
Step 2: UDP-N-acetyl-D-mannosamine => UDP-N-acetyl-D-mannosaminouronate. UDP-N-acetyl-D-mannosamine + 2 NAD+ + H2O <=> UDP-N-acetyl-D-mannosaminouronate + 2 NADH + 2 H+ (R03317, EC 1.1.1.336). Catalysed by UDP-N-acetyl-D-mannosaminuronic acid dehydrogenase: Y11_33701.

[GDP-DDmanHep biosynthesis, sedoheptulose-7P => GDP-DDmanHep (module M01028, partly present)]
Step 1: Sedoheptulose 7-phosphate <=> D-glycero-alpha-D-manno-Heptose 7-phosphate (R09769, EC 5.3.1.28). Catalysed by D-sedoheptulose 7-phosphate isomerase: Y11_21491.
Step 2: D-glycero-alpha-D-manno-Heptose 7-phosphate => D-glycero-alpha-D-manno-Heptose 1,7-bisphosphate. Reaction R09770. No gene is listed for this step.
Step 3: D-glycero-alpha-D-manno-Heptose 1,7-bisphosphate => D-glycero-alpha-D-manno-Heptose 1-phosphate. D-glycero-alpha-D-manno-Heptose 1,7-bisphosphate + H2O <=> D-glycero-alpha-D-manno-Heptose 1-phosphate + Orthophosphate (R09771, EC 3.1.3.83). Catalysed by D-glycero-D-manno-heptose 1,7-bisphosphate phosphatase: Y11_41351.
Step 4: D-glycero-alpha-D-manno-Heptose 1-phosphate => GDP-D-glycero-alpha-D-manno-heptose. Reaction R09772. No gene is listed for this step.

[Further reactions]
  UDP-N-acetyl-alpha-D-glucosamine => UDP-2-acetamido-4-dehydro-2,6-dideoxyglucose. UDP-N-acetyl-alpha-D-glucosamine <=> UDP-2-acetamido-4-dehydro-2,6-dideoxyglucose + H2O (R10266, EC 4.2.1.135). Catalysed by UDP-N-acetylglucosamine 4,6-dehydratase: Y11_19931.
  N-Acetyl-D-mannosamine => N-Acetyl-D-mannosamine 6-phosphate. ATP + N-Acetyl-D-mannosamine <=> ADP + N-Acetyl-D-mannosamine 6-phosphate (R02705, EC 2.7.1.60). Catalysed by N-acylmannosamine kinase: Y11_00561.
  N-Acetylneuraminate => N-Acetyl-D-mannosamine. N-Acetylneuraminate <=> N-Acetyl-D-mannosamine + Pyruvate (R01811, EC 4.1.3.3). Catalysed by N-acetylneuraminate lyase: Y11_00531.
  D-Glucose 1-phosphate <=> UDP-glucose. UTP + D-Glucose 1-phosphate <=> Diphosphate + UDP-glucose (R00289, EC 2.7.7.9). Catalysed by UTP--glucose-1-phosphate uridylyltransferase: Y11_16621, Y11_16631.
  N-Acetyl-alpha-D-glucosamine 1-phosphate => UDP-N-acetyl-alpha-D-glucosamine. UTP + N-Acetyl-alpha-D-glucosamine 1-phosphate <=> Diphosphate + UDP-N-acetyl-alpha-D-glucosamine (R00416, EC 2.7.7.23). Catalysed by bifunctional UDP-N-acetylglucosamine pyrophosphorylase / glucosamine-1-phosphate N-acetyltransferase: Y11_29771.

[Modules complete in this genome]
  CMP-KDO biosynthesis, ribulose-5P => CMP-KDO (M00063)
  ADP-LDmanHep biosynthesis, sedoheptulose-7P => ADP-LDmanHep (M00064)
  Und-P-alpha-L-Ara4N biosynthesis, UDP-Glc => UDP-L-Ara4FN => Und-P-alpha-L-Ara4N (M00761)
  dTDP-L-Rha biosynthesis, Glc-1P => dTDP-L-Rha (M00793)
  UDP-ManNAcA biosynthesis, UDP-GlcNAc => UDP-ManNAcA (M01014)
  dTDP-D-Fuc4NAc biosynthesis, Glc-1P => dTDP-D-Fuc4NAc (M01025)
